One subsystem of SRR9220216.asm1 (Gibbons-Lab/2021_microbiome_course_data), a genome-scale metabolic model of an organism or community that the file does not name: 7 reactions and 10 genes.
The model file names no subsystems; reactions are grouped by the subsystem or pathway that their identifiers have in BiGG, VMH, KEGG or MetaCyc, so a group may be only a fragment of its pathway.

reaction | equation | compartment | EC | gene rule | PMID
CAt6 | Calcium [cytosol] + Sodium [extracellular space] ⇌ Calcium [extracellular space] + Sodium [cytosol] | several | - | k141_84_27 | -
2-dehydro-3-deoxy-D-gluconate transport via proton symport, reversible | 2-Dehydro-3-deoxy-D-gluconate [extracellular space] + H+ [extracellular space] → 2-Dehydro-3-deoxy-D-gluconate [cytosol] + H+ [cytosol] | several | - | k141_9_11 | -
NAt6 | H+ [extracellular space] + Sodium [extracellular space] → H+ [cytosol] + Sodium [cytosol] | several | - | k141_143_9 or k141_20_25 | -
D sorbitol transport in via proton symport | H+ [extracellular space] + D-Sorbitol [extracellular space] → H+ [cytosol] + D-Sorbitol [cytosol] | several | - | k141_228_2 | -
XANt3 | Uracil [extracellular space] + Xanthine [extracellular space] → Uracil [cytosol] + Xanthine [cytosol] | several | - | k141_22_33 | -
Major Facilitator(MFS) TCDB:2.A.18.6.3 | L-Aspartate [extracellular space] + Sodium [extracellular space] → L-Aspartate [cytosol] + Sodium [cytosol] | several | - | k141_119_37 or k141_241_12 or k141_45_127 | -
Major Facilitator(MFS) TCDB:2.A.1.14.6 | Sodium [extracellular space] + Phosphate [extracellular space] → Sodium [cytosol] + Phosphate [cytosol] | several | - | k141_67_9 | -

Genes: k141_84_27, k141_9_11, k141_143_9, k141_20_25, k141_228_2, k141_22_33, k141_119_37, k141_241_12, k141_45_127, k141_67_9

Subsystem: Secondary transporters